One subsystem of AGORA2 Cronobacter sakazakii ES35, a genome-scale metabolic model of Cronobacter sakazakii ES35, version 2.01: 29 reactions and 36 genes.

1. Deoxyribokinase, EC 2.7.1.15
   ATP + 2-deoxy-D-ribose → 2-deoxy-D-ribose 5-phosphate(2-) + ADP + proton  (cytosol)
   Genes: rbsK or CsakCS931_RS16395 or UQ1_RS0119540
   Rhea 30874; KEGG R02750; MetaNetX MNXR97781

2. 2-Deoxy-D-ribose-5-phosphate acetaldehyde-lyase, EC 4.1.2.4
   2-deoxy-D-ribose 5-phosphate(2-) ⇌ Acetaldehyde + Glyceraldehyde 3-phosphate  (cytosol)
   Genes: UQ1_RS0104645
   MetaNetX MNXR50871

3. Transaldolase, EC 2.2.1.2
   Glyceraldehyde 3-phosphate + Sedoheptulose 7-phosphate ⇌ D-Erythrose 4-phosphate + D-Fructose 6-phosphate  (cytosol)
   Genes: 1159614.3.3197_41.peg or 1159614.3.839_41.peg
   KEGG R01827; MetaNetX MNXR104715

4. Sedoheptulose 1,7-bisphosphate D-glyceraldehyde-3-phosphate-lyase, EC 4.1.2.13
   Sedoheptulose 1,7-bisphosphate ⇌ Dihydroxyacetone phosphate + D-Erythrose 4-phosphate  (cytosol)
   Genes: UQ1_RS0117835 or UQ1_RS0114415
   MetaNetX MNXR2186

5. Transketolase, EC 2.2.1.1
   D-Erythrose 4-phosphate + D-xylulose 5-phosphate(2-) ⇌ D-Fructose 6-phosphate + Glyceraldehyde 3-phosphate  (cytosol)
   Genes: 1159614.3.3198_42.peg or 1159614.3.3532_42.peg
   KEGG R01830; MetaNetX MNXR104869

6. D-xylulose-5-phosphate:thiamin diphosphate glycolaldehydetransferase
   proton + Thiamine diphosphate + D-xylulose 5-phosphate(2-) ⇌ alpha,beta-Dihydroxyethyl-ThDP + Glyceraldehyde 3-phosphate  (cytosol)
   Genes: WP_038859797.1

7. Transketolase, EC 2.2.1.1
   alpha-D-Ribose 5-phosphate + D-xylulose 5-phosphate(2-) ⇌ Glyceraldehyde 3-phosphate + Sedoheptulose 7-phosphate  (cytosol)
   Genes: 1159614.3.3198_42.peg or 1159614.3.3532_42.peg
   MetaNetX MNXR104868

8. ATPSedoheptulose 7-phosphate 1-phosphotransferase, EC 2.7.1.11
   ATP + Sedoheptulose 7-phosphate → ADP + proton + Sedoheptulose 1,7-bisphosphate  (cytosol)
   Genes: UQ1_RS0102160
   MetaNetX MNXR4174

9. 2-Deoxy-D-Ribose 1-Phosphate 1, 5-Phosphomutase Ec:5.4.2.7
   2-Deoxy-D-ribose 1-phosphate ⇌ 2-deoxy-D-ribose 5-phosphate(2-)  (cytosol)
   Genes: (deoB or UQ1_RS0104635) or UQ1_RS0118970
   MetaNetX MNXR4396

10. beta-D-Glucose-6-phosphateNADP+ 1-oxoreductase, EC 1.1.1.49
   beta-D-glucose 6-phosphate + Nicotinamide adenine dinucleotide phosphate ⇌ 6-phospho-D-glucono-1,5-lactone + proton + Nicotinamide adenine dinucleotide phosphate - reduced  (cytosol)
   Genes: 1159614.3.2636_46.peg
   MetaNetX MNXR2456

11. 6-Phosphogluconolactonase, EC 3.1.1.31
   6-phospho-D-glucono-1,5-lactone + Water → 6-Phospho-D-gluconate + proton  (cytosol)
   Genes: 1159614.3.1626_32.peg
   Rhea 12559; KEGG R02035; MetaNetX MNXR102539

12. 6-phosphogluconate dehydratase, EC 4.2.1.12
   6-Phospho-D-gluconate → 2-Dehydro-3-deoxy-D-gluconate 6-phosphate + Water  (cytosol)
   Genes: 1159614.3.2635_2.peg
   MetaNetX MNXR1874

13. 2-dehydro-3-deoxy-phosphogluconate aldolase, EC 4.1.2.14
   2-Dehydro-3-deoxy-D-gluconate 6-phosphate → Glyceraldehyde 3-phosphate + Pyruvate  (cytosol)

14. Phosphogluconate Dehydrogenase, EC 1.1.1.351, 1.1.1.44
   6-Phospho-D-gluconate + Nicotinamide adenine dinucleotide phosphate → Carbon dioxide + Nicotinamide adenine dinucleotide phosphate - reduced + D-ribulose 5-phosphate(2-)  (cytosol)
   Genes: 1159614.3.2822_18.peg
   Rhea 10119; KEGG R01528; MetaNetX MNXR100389

15. Ribulose 5-Phosphate 3-Epimerase, EC 5.1.3.1
   D-ribulose 5-phosphate(2-) ⇌ D-xylulose 5-phosphate(2-)  (cytosol)
   Genes: rpe or UQ1_RS0102675
   KEGG R01529; MetaNetX MNXR104083

16. Ribose-5-Phosphate Isomerase, EC 5.3.1.6
   alpha-D-Ribose 5-phosphate ⇌ D-ribulose 5-phosphate(2-)  (cytosol)
   MetaNetX MNXR104084

17. glucose 6-phosphate dehydrogenase
   D-Glucose 6-phosphate + Nicotinamide adenine dinucleotide phosphate → 6-phospho-D-glucono-1,5-lactone + proton + Nicotinamide adenine dinucleotide phosphate - reduced  (cytosol)
   Genes: 1159614.3.2636_46.peg

18. Glucose dehydrogenase (ubiquinone-8 as acceptor), periplasmatic
   D-glucose [periplasm] + Water [periplasm] + Ubiquinone-8 [cytosol] → D-gluconate [periplasm] + proton [periplasm] + Ubiquinol-8 [cytosol]

19. beta-D-Glucose:quinone 1-oxoreductase (menaquinone)
   beta D-glucose + Menaquinone 8 ⇌ Gluconolactone + Menaquinol 8  (cytosol)
   Genes: 1159614.3.721_17.peg

20. D-Glucono-1,5-lactone lactonohydrolase, EC 3.1.1.17
   Gluconolactone + Water ⇌ D-gluconate + proton  (cytosol)
   Genes: WP_007870164.1
   MetaNetX MNXR5689

21. gluconokinase, EC 2.7.1.12
   ATP + D-gluconate → 6-Phospho-D-gluconate + ADP + proton  (cytosol)
   Genes: (gntK or UQ1_RS0102435) or (gntK or UQ1_RS0102435)
   Rhea 19436; KEGG R01737; MetaNetX MNXR100390

22. beta-D-Glucose:quinone 1-oxoreductase (ubiquinone), irreversible
   beta D-glucose + Ubiquinone-8 → Gluconolactone + Ubiquinol-8  (cytosol)
   Genes: 1159614.3.721_17.peg

23. ATP:Sedoheptulose 1-Phosphotransferase, EC 2.7.1.3
   Sedoheptulose + ATP ⇌ Sedoheptulose 1-phosphate + ADP + proton  (cytosol)
   Genes: UQ1_RS0100985
   KEGG R03819

24. Phosphopentomutase, EC 5.4.2.-, 5.4.2.2, 5.4.2.7
   alpha-D-Ribose 1-phosphate ⇌ alpha-D-Ribose 5-phosphate  (cytosol)
   Genes: (UQ1_RS0104635 or deoB) or (WP_007901545.1 or UQ1_RS0112250) or UQ1_RS0118970
   MetaNetX MNXR103115

25. Phosphoribosylpyrophosphate Synthetase, EC 2.7.6.1
   ATP + alpha-D-Ribose 5-phosphate ⇌ AMP + proton + 5-Phospho-alpha-D-ribose 1-diphosphate  (cytosol)
   Genes: (UQ1_RS0112820 or WP_012124532.1) or relA
   MetaNetX MNXR103215

26. Ribokinase, EC 2.7.1.15
   ATP + D-ribose → ADP + proton + alpha-D-Ribose 5-phosphate  (cytosol)
   Genes: CsakCS931_RS16395 or rbsK or UQ1_RS0119540
   MetaNetX MNXR103431

27. D-Ribulokinase, EC 2.7.1.47
   ATP + D-ribulose → ADP + proton + D-ribulose 5-phosphate(2-)  (cytosol)
   Genes: (araB or UQ1_RS0104205) or (WP_038860202.1 or UQ1_RS0114425)

28. L-ribulokinase (L-ribulose), EC 2.7.1.16
   ATP + L-Ribulose → ADP + proton + L-Ribulose 5-phosphate  (cytosol)
   Genes: araB or UQ1_RS0104205
   MetaNetX MNXR5448

29. Xylulokinase, EC 2.7.1.17
   ATP + D-xylulose → ADP + proton + D-xylulose 5-phosphate(2-)  (cytosol)
   Genes: UQ1_RS0101880
   KEGG R01639; MetaNetX MNXR105255

Subsystem: Pentose phosphate pathway